A KEGG organism pathway
Organism: Sphingomonas sp. NIBR02145 (Prokaryotes > Bacteria > Alphaproteobacteria > Sphingomonas)
Projected from a reference pathway through KEGG orthologs, so not all of it need apply to this organism.
Only part of this genome's gene assignments is listed here.

Reaction sequence 1 (genes listed for only part of it):
Step 1: L-Aspartate => Iminoaspartate. L-Aspartate + Oxygen <=> Iminoaspartate + Hydrogen peroxide (R00481, EC 1.4.3.16). Catalysed by L-aspartate oxidase: nadB (O3305_15085).
Step 2: Iminoaspartate => Quinolinate. Quinolinate + 2 H2O + Orthophosphate <=> Iminoaspartate + Glycerone phosphate (R04292, EC 2.5.1.72). Catalysed by quinolinate synthase: nadA (O3305_22395).
Step 3: Quinolinate => Nicotinate D-ribonucleotide. Nicotinate D-ribonucleotide + Diphosphate + CO2 <=> Quinolinate + 5-Phospho-alpha-D-ribose 1-diphosphate (R03348, EC 2.4.2.19). Catalysed by nicotinate-nucleotide pyrophosphorylase (carboxylating): nadC (O3305_22405).
Step 4: Nicotinate D-ribonucleotide <=> Deamino-NAD+. Reaction R03005.
Step 5: Deamino-NAD+ => NAD+. Reaction R00189 or R00257.

Further reactions:
  Succinate semialdehyde => Succinate. Succinate semialdehyde + NAD+ + H2O <=> Succinate + NADH + H+ (R00713, EC 1.2.1.16). Catalysed by succinate-semialdehyde dehydrogenase / glutarate-semialdehyde dehydrogenase: O3305_21435.
  Succinate semialdehyde => Succinate. Succinate semialdehyde + NADP+ + H2O <=> Succinate + NADPH + H+ (R00714, EC 1.2.1.16, 1.2.1.79). Catalysed by succinate-semialdehyde dehydrogenase / glutarate-semialdehyde dehydrogenase: O3305_21435.
  Nicotinate D-ribonucleotide <=> Nicotinate. Nicotinate D-ribonucleotide + Diphosphate + ADP + Orthophosphate <=> Nicotinate + 5-Phospho-alpha-D-ribose 1-diphosphate + ATP + H2O + H+ (R01724, EC 6.3.4.21). Catalysed by nicotinate phosphoribosyltransferase: pncB (O3305_10895).
  Deamino-NAD+ => Nicotinate D-ribonucleotide. Deamino-NAD+ + H2O <=> AMP + Nicotinate D-ribonucleotide (R03004, EC 3.6.1.22, 3.6.1.9). Catalysed by NAD+ diphosphatase: nudC (O3305_16940); nucleoside triphosphate diphosphatase: mazG (O3305_05050).
  NAD+ => Nicotinamide D-ribonucleotide. NAD+ + H2O <=> AMP + Nicotinamide D-ribonucleotide (R00103, EC 3.6.1.22, 3.6.1.9). Catalysed by NAD+ diphosphatase: nudC; nucleoside triphosphate diphosphatase: mazG.

Name of this pathway: Nicotinate and nicotinamide metabolism - Sphingomonas sp. NIBR02145
KEGG pathway spnb00760
Class: Metabolism > Metabolism of cofactors and vitamins
